Model Exported from COBRA Toolbox (emilpaulitz/PCM): MetaCyc:L-leucine degradation I
Organism: an organism or community that the file does not name
4 reactions and 15 genes.

- alpha-Ketoglutarate, 2-Oxoglutarate + L-Leucine <-> Glutamate + 4-Methyl-2-oxopentanoate in the chloroplast. L-Leucine:2-oxoglutarate aminotransferase (EC 2.6.1.42), encoded by LOC116251584 or LOC116261517.
- NAD+ + CoA + 4-Methyl-2-oxopentanoate -> NADH + CO2, carbon dioxide + 3-Methylbutanoyl-CoA in the chloroplast. 4-methyl-2-oxopentanoate:NAD+ oxidoreductase (CoA-mehtylpropanoylating) (EC 1.2.1.25), encoded by Potri.T029700 or Potri.010G011300 or Potri.005G185400 or Potri.008G219650 or Potri.008G219700 or Potri.005G064000 or Potri.008G100800. Evidence and GPR from Uniprot or BRENDA
- (S)-3-Hydroxy-3-methylglutaryl-CoA -> H2O, water + 3-Methylglutaconyl-CoA in the chloroplast. (S)-3-hydroxy-3-methylglutaryl-CoA hydro-lyase (trans-3-methylglutaconyl-CoA-forming) (EC 4.2.1.18), encoded by Potri.001G153300 or Potri.003G080800. Evidence and GPR from Uniprot or BRENDA
- (S)-3-Hydroxy-3-methylglutaryl-CoA -> [FA0705] CoA 2:0 [Acetyl coenzyme A] + 4 H+, proton + Acetoacetate in the chloroplast. (S)-3-hydroxy-3-methylglutaryl-CoA acetoacetate-lyase (acetyl-CoA-forming) (EC 4.1.3.4), encoded by Potri.001G274100 or Potri.009G068600 or Potri.006G036800 or Potri.016G035100. Evidence and GPR from Uniprot or BRENDA